Folate biosynthesis in an organism or community that the file does not name
Subsystem of Cola (uditakankananonononono/mega27-02-virtual-cell), a genome-scale metabolic model of an organism or community that the file does not name. It holds 3 reactions and 3 genes.
The model file names no subsystems; reactions are grouped by the subsystem or pathway that their identifiers have in BiGG, VMH, KEGG or MetaCyc, so a group may be only a fragment of its pathway.

1. DACL
   4-aminobenzoate-glutamate + H2O + H+ ⇌ 4-Aminobenzoate + D-Glutamate  (cytosol)
   Genes: Echvi_1083

2. Dihydroneopterin aldolase
   Dihydroneopterin → 2 Amino 4 hydroxy 6 hydroxymethyl 7 8 dihydropteridine + Glycolaldehyde  (cytosol)
   Genes: Echvi_0107 or Echvi_2784

3. 5,6,7,8-Tetrahydrofolate:NADP+ oxidoreductase, EC 1.5.1.3
   Folate + 2 H+ + 2 NADPH → 2 NADP+ + 5,6,7,8-Tetrahydrofolate  (cytosol)